Biotin metabolism in Parahaemophilus parainfluenzae
Subsystem of 729.0 (lanl/friendlyNets), a genome-scale metabolic model of Parahaemophilus parainfluenzae. It holds 6 reactions and 2 genes.
The model file names no subsystems; reactions are grouped by the subsystem or pathway that their identifiers have in BiGG, VMH, KEGG or MetaCyc, so a group may be only a fragment of its pathway.

- BIOT + ATP → PPi + Biotinyl-5-AMP in the cytosol. Biotin:CoA ligase (AMP-forming) (EC 6.2.1.11, 6.3.4.10, 6.3.4.11), encoded by WP_172622014.1.
- Biotinyl-5-AMP + Apo-[carboxylase] ⇌ AMP + H+ + Holo-[carboxylase] in the cytosol. Biotinyl-5'-AMP:apo-[carboxylase] ligase (AMP-forming) (EC 6.3.4.10, 6.3.4.11, 6.3.4.15), encoded by WP_172622014.1.
- H2O + O-[S-(6-methoxycarbonylhexanoyl)pantetheine-4'-phosphoryl]-L-serine(1-) residue → 7-Hydroxy-7-oxoheptanoyl-[acyl-carrier protein] + Methanol in the cytosol. pimelyl-[acyl-carrier protein] methyl ester hydrolase (EC 3.1.1.85), no gene assigned.
- L-Alanine + H+ + 7-Hydroxy-7-oxoheptanoyl-[acyl-carrier protein] → CO2 + 8-Amino-7-oxononanoate + ACP in the cytosol. RXN-11484 (EC 2.3.1.47), no gene assigned.
- 8-Amino-7-oxononanoate + S-Adenosyl-L-methionine → 7-8-Diaminononanoate + S-Adenosyl-4-methylthio-2-oxobutanoate in the cytosol. S-Adenosyl-L-methionine:8-amino-7-oxononanoate aminotransferase (EC 2.6.1.62), no gene assigned.
- 7-8-Diaminononanoate + ATP + CO2 → Dethiobiotin + ADP + Phosphate + 3 H+ in the cytosol. 7,8-Diaminononanoate:carbon-dioxide cyclo-ligase (EC 6.3.3.3), encoded by WP_049355797.1.